227945.7 (emmamglass/ProbioticsAndWomensHealth): Galactose metabolism
Organism: Lactobacillus ultunensis
24 reactions and 32 genes.
The model file names no subsystems; reactions are grouped by the subsystem or pathway that their identifiers have in BiGG, VMH, KEGG or MetaCyc, so a group may be only a fragment of its pathway.
Identifiers like leq:BCB68_02660 are KEGG genes, often of other species, which seem to stand in for this genome's matching genes.

1. Protein-N(pai)-phosphohistidine:sugar N(pai)-phosphotransferase, EC 2.7.1.69
   beta-Lactose + Protein N-pros-phosphohistidine ⇌ Lactose-6-phosphate + Protein histidine  (cytosol)
   Genes: leq:BCB68_02660 or ssui:T15_0916 or mpx:MPD5_1714 or ssch:LH95_06740 or pio:PI20285_00370 or lro:LOCK900_0302 or lra:LRHK_640 or lcs:LCBD_0732 or eft:M395_00605 or lpi:LBPG_04227

2. Protein-N(pai)-phosphohistidine:sugar N(pai)-phosphotransferase, EC 2.7.1.69
   Dulcose + Protein N-pros-phosphohistidine ⇌ Galactitol 1-phosphate + Protein histidine  (cytosol)
   Genes: ljo:LJ_0125

3. Protein-N(pai)-phosphohistidine:N-Acetyl-D-galactosamine N(pai)-phosphotransferase, EC 2.7.1.69
   N-Acetyl-beta-D-galactosamine + Protein N-pros-phosphohistidine ⇌ N-Acetyl-D-galactosamine 6-phosphate + Protein histidine  (cytosol)
   Genes: lhr:R0052_02435

4. Protein-N(Pai)-Phosphohistidine:D-Galactosamine N(Pai)-Phosphotransferase, EC 2.7.1.69
   D-Chondrosamine + Protein N-pros-phosphohistidine ⇌ D-Galactosamine 6-phosphate + Protein histidine  (cytosol)
   Genes: lhr:R0052_02435

5. Lactose galactohydrolase, EC 3.2.1.108
   H2O + beta-Lactose ⇌ beta D-Galactose + ALPHA-D-GLUCOSE  (cytosol)
   Genes: lam:LA2_08360 or lrs:PX52LOC_03356 or lhe:lhv_1550

6. Sucrose Alpha-Glucohydrolase, EC 3.2.1.10, 3.2.1.20, 3.2.1.26
   H2O + Sucrose ⇌ D-Fructose + ALPHA-D-GLUCOSE  (cytosol)
   Genes: lhe:lhv_0152 or lke:WANG_0093 or cbe:Cbei_0735 or lay:LAB52_08920 or lai:LAC30SC_09190 or lay:LAB52_09205

7. Stachyose Fructohydrolase, EC 3.2.1.26
   H2O + Stachyose ⇌ D-Fructose + Manninotriose  (cytosol)
   Genes: lke:WANG_0093 or lai:LAC30SC_09190

8. Raffinose Fructohydrolase, EC 3.2.1.26
   H2O + Melitose ⇌ D-Fructose + Melibiose  (cytosol)
   Genes: lke:WANG_0093 or lai:LAC30SC_09190

9. Melibiose Galactohydrolase, EC 3.2.1.22
   Melibiose + H2O ⇌ alpha-D-Galactose + ALPHA-D-GLUCOSE  (cytosol)
   Genes: lga:LGAS_0257 or lam:LA2_08280 or prd:F7984_12625

10. R06070, EC 3.2.1.-, 3.2.1.22
   Melitose + H2O ⇌ Sucrose + alpha-D-Galactose  (cytosol)
   Genes: lga:LGAS_0257 or lam:LA2_08280 or prd:F7984_12625

11. R03634, EC 3.2.1.22
   Stachyose + H2O ⇌ Melitose + alpha-D-Galactose  (cytosol)
   Genes: lga:LGAS_0257 or lam:LA2_08280 or prd:F7984_12625

12. Manninotriose Galactohydrolase, EC 3.2.1.22
   Manninotriose + H2O ⇌ Galactose + Melibiose  (cytosol)
   Genes: lga:LGAS_0257 or lam:LA2_08280 or prd:F7984_12625

13. Galactosylglycerol Galactohydrolase, EC 3.2.1.22
   Galactosylglycerol + H2O ⇌ Glycerol + Galactose  (cytosol)
   Genes: lga:LGAS_0257 or lam:LA2_08280 or prd:F7984_12625

14. Melibiitol Galactohydrolase, EC 3.2.1.22
   Melibiitol + H2O ⇌ Galactose + Sorbitol  (cytosol)
   Genes: lga:LGAS_0257 or lam:LA2_08280 or prd:F7984_12625

15. Epimelibiose Galactohydrolase, EC 3.2.1.22
   Epimelibiose + H2O ⇌ D-Mannose + Galactose  (cytosol)
   Genes: lga:LGAS_0257 or lam:LA2_08280 or prd:F7984_12625

16. 3-O-Alpha-D-Galactosyl-1D-Myo-Inositol Galactohydrolase, EC 3.2.1.22
   Galactinol + H2O ⇌ L-Inositol + Galactose  (cytosol)
   Genes: lga:LGAS_0257 or lam:LA2_08280 or prd:F7984_12625

17. ATP:D-galactose 1-phosphotransferase, EC 2.7.1.6
   ATP + Galactose ⇌ ADP + H+ + D-Galactose 1-phosphate  (cytosol)
   Genes: lai:LAC30SC_08065

18. UDPglucose:alpha-D-galactose-1-phosphate uridylyltransferase, EC 2.7.7.12
   UDP-glucose + D-Galactose 1-phosphate ⇌ UDP-galactose + Glucose-1-phosphate  (cytosol)
   Genes: cac:CA_C2844 or lam:LA2_08320 or roc:HF520_08590

19. UDP-D-galactopyranose furanomutase, EC 5.4.99.9
   UDP-galactose ⇌ UDP-D-galacto-1,4-furanose  (cytosol)
   Genes: atm:ANT_29290

20. 4-epimerase, EC 5.1.3.2
   UDP-glucose ⇌ UDP-galactose  (cytosol)
   Genes: pot:E2E27_15480 or lam:LA2_08370

21. CTP:D-Tagatose 6-phosphate 1-phosphotransferase, EC 2.7.1.11
   D-Tagatose 6-phosphate + CTP ⇌ D-Tagatose 1,6-biphosphate + H+ + CDP  (cytosol)
   Genes: lam:LA2_04985

22. ITP:D-Tagatose 6-phosphate 1-phosphotransferase, EC 2.7.1.11
   ITP + D-Tagatose 6-phosphate ⇌ IDP + H+ + D-Tagatose 1,6-biphosphate  (cytosol)
   Genes: lam:LA2_04985

23. UTP:D-Tagatose 6-phosphate 1-phosphotransferase, EC 2.7.1.11
   UTP + D-Tagatose 6-phosphate ⇌ UDP + H+ + D-Tagatose 1,6-biphosphate  (cytosol)
   Genes: lam:LA2_04985

24. ATP:D-tagatose-6-phosphate 1-phosphotransferase, EC 2.7.1.11, 2.7.1.144, 2.7.1.56
   ATP + D-Tagatose 6-phosphate ⇌ ADP + H+ + D-Tagatose 1,6-biphosphate  (cytosol)
   Genes: lam:LA2_04985